modelKMX_Amylase (edkerk/pcSecYeastSpecies): Transport (part 92 of 102)
Organism: an organism or community that the file does not name
21476 reactions and 269 genes.
The model file names no subsystems; reactions are grouped by the subsystem or pathway that their identifiers have in BiGG, VMH, KEGG or MetaCyc, so a group may be only a fragment of its pathway.

- H+ [extracellular] + cellobiose [extracellular] => H+ [cytoplasm] + cellobiose [cytoplasm]. symport: cellobiose, H+ [e]<=>[c], encoded by KLMA_70003.
- H+ [cytoplasm] + cellobiose [cytoplasm] => H+ [extracellular] + cellobiose [extracellular]. symport: cellobiose, H+ [e]<=>[c], encoded by KLMA_70003.
- H+ [extracellular] + cellobiose [extracellular] => H+ [cytoplasm] + cellobiose [cytoplasm]. symport: cellobiose, H+ [e]<=>[c], encoded by KLMA_50360.
- H+ [cytoplasm] + cellobiose [cytoplasm] => H+ [extracellular] + cellobiose [extracellular]. symport: cellobiose, H+ [e]<=>[c], encoded by KLMA_50360.
- H+ [extracellular] + cellobiose [extracellular] => H+ [cytoplasm] + cellobiose [cytoplasm]. symport: cellobiose, H+ [e]<=>[c], encoded by KLMA_50361.
- H+ [cytoplasm] + cellobiose [cytoplasm] => H+ [extracellular] + cellobiose [extracellular]. symport: cellobiose, H+ [e]<=>[c], encoded by KLMA_50361.
- H+ [extracellular] + cellobiose [extracellular] => H+ [cytoplasm] + cellobiose [cytoplasm]. symport: cellobiose, H+ [e]<=>[c], encoded by KLMA_50362.
- H+ [cytoplasm] + cellobiose [cytoplasm] => H+ [extracellular] + cellobiose [extracellular]. symport: cellobiose, H+ [e]<=>[c], encoded by KLMA_50362.
- H+ [extracellular] + D-arabinose [extracellular] => H+ [cytoplasm] + D-arabinose [cytoplasm]. symport: D-arabinose, H+ [e]<=>[c], encoded by KLMA_50362.
- H+ [cytoplasm] + D-arabinose [cytoplasm] => H+ [extracellular] + D-arabinose [extracellular]. symport: D-arabinose, H+ [e]<=>[c], encoded by KLMA_50362.
- H+ [extracellular] + D-arabinose [extracellular] => H+ [cytoplasm] + D-arabinose [cytoplasm]. symport: D-arabinose, H+ [e]<=>[c], encoded by KLMA_20402.
- H+ [cytoplasm] + D-arabinose [cytoplasm] => H+ [extracellular] + D-arabinose [extracellular]. symport: D-arabinose, H+ [e]<=>[c], encoded by KLMA_20402.
- H+ [extracellular] + D-arabinose [extracellular] => H+ [cytoplasm] + D-arabinose [cytoplasm]. symport: D-arabinose, H+ [e]<=>[c], encoded by KLMA_20580.
- H+ [cytoplasm] + D-arabinose [cytoplasm] => H+ [extracellular] + D-arabinose [extracellular]. symport: D-arabinose, H+ [e]<=>[c], encoded by KLMA_20580.
- H+ [extracellular] + D-arabinose [extracellular] => H+ [cytoplasm] + D-arabinose [cytoplasm]. symport: D-arabinose, H+ [e]<=>[c], encoded by KLMA_70050.
- H+ [cytoplasm] + D-arabinose [cytoplasm] => H+ [extracellular] + D-arabinose [extracellular]. symport: D-arabinose, H+ [e]<=>[c], encoded by KLMA_70050.
- H+ [extracellular] + D-arabinose [extracellular] => H+ [cytoplasm] + D-arabinose [cytoplasm]. symport: D-arabinose, H+ [e]<=>[c], encoded by KLMA_20830.
- H+ [cytoplasm] + D-arabinose [cytoplasm] => H+ [extracellular] + D-arabinose [extracellular]. symport: D-arabinose, H+ [e]<=>[c], encoded by KLMA_20830.
- H+ [extracellular] + D-arabinose [extracellular] => H+ [cytoplasm] + D-arabinose [cytoplasm]. symport: D-arabinose, H+ [e]<=>[c], encoded by KLMA_30010.
- H+ [cytoplasm] + D-arabinose [cytoplasm] => H+ [extracellular] + D-arabinose [extracellular]. symport: D-arabinose, H+ [e]<=>[c], encoded by KLMA_30010.
- H+ [extracellular] + D-arabinose [extracellular] => H+ [cytoplasm] + D-arabinose [cytoplasm]. symport: D-arabinose, H+ [e]<=>[c], encoded by KLMA_30728.
- H+ [cytoplasm] + D-arabinose [cytoplasm] => H+ [extracellular] + D-arabinose [extracellular]. symport: D-arabinose, H+ [e]<=>[c], encoded by KLMA_30728.
- H+ [extracellular] + D-arabinose [extracellular] => H+ [cytoplasm] + D-arabinose [cytoplasm]. symport: D-arabinose, H+ [e]<=>[c], encoded by KLMA_80005.
- H+ [cytoplasm] + D-arabinose [cytoplasm] => H+ [extracellular] + D-arabinose [extracellular]. symport: D-arabinose, H+ [e]<=>[c], encoded by KLMA_80005.
- H+ [extracellular] + D-arabinose [extracellular] => H+ [cytoplasm] + D-arabinose [cytoplasm]. symport: D-arabinose, H+ [e]<=>[c], encoded by KLMA_20638.
- H+ [cytoplasm] + D-arabinose [cytoplasm] => H+ [extracellular] + D-arabinose [extracellular]. symport: D-arabinose, H+ [e]<=>[c], encoded by KLMA_20638.
- H+ [extracellular] + D-arabinose [extracellular] => H+ [cytoplasm] + D-arabinose [cytoplasm]. symport: D-arabinose, H+ [e]<=>[c], encoded by KLMA_50363.
- H+ [cytoplasm] + D-arabinose [cytoplasm] => H+ [extracellular] + D-arabinose [extracellular]. symport: D-arabinose, H+ [e]<=>[c], encoded by KLMA_50363.
- H+ [extracellular] + D-arabinose [extracellular] => H+ [cytoplasm] + D-arabinose [cytoplasm]. symport: D-arabinose, H+ [e]<=>[c], encoded by KLMA_10545.
- H+ [cytoplasm] + D-arabinose [cytoplasm] => H+ [extracellular] + D-arabinose [extracellular]. symport: D-arabinose, H+ [e]<=>[c], encoded by KLMA_10545.
- H+ [extracellular] + D-arabinose [extracellular] => H+ [cytoplasm] + D-arabinose [cytoplasm]. symport: D-arabinose, H+ [e]<=>[c], encoded by KLMA_50364.
- H+ [cytoplasm] + D-arabinose [cytoplasm] => H+ [extracellular] + D-arabinose [extracellular]. symport: D-arabinose, H+ [e]<=>[c], encoded by KLMA_50364.
- H+ [extracellular] + D-arabinose [extracellular] => H+ [cytoplasm] + D-arabinose [cytoplasm]. symport: D-arabinose, H+ [e]<=>[c], encoded by KLMA_60507.
- H+ [cytoplasm] + D-arabinose [cytoplasm] => H+ [extracellular] + D-arabinose [extracellular]. symport: D-arabinose, H+ [e]<=>[c], encoded by KLMA_60507.
- H+ [extracellular] + D-arabinose [extracellular] => H+ [cytoplasm] + D-arabinose [cytoplasm]. symport: D-arabinose, H+ [e]<=>[c], encoded by KLMA_30607.
- H+ [cytoplasm] + D-arabinose [cytoplasm] => H+ [extracellular] + D-arabinose [extracellular]. symport: D-arabinose, H+ [e]<=>[c], encoded by KLMA_30607.
- H+ [extracellular] + D-arabinose [extracellular] => H+ [cytoplasm] + D-arabinose [cytoplasm]. symport: D-arabinose, H+ [e]<=>[c], encoded by KLMA_60180.
- H+ [cytoplasm] + D-arabinose [cytoplasm] => H+ [extracellular] + D-arabinose [extracellular]. symport: D-arabinose, H+ [e]<=>[c], encoded by KLMA_60180.
- H+ [extracellular] + D-arabinose [extracellular] => H+ [cytoplasm] + D-arabinose [cytoplasm]. symport: D-arabinose, H+ [e]<=>[c], encoded by KLMA_70145.
- H+ [cytoplasm] + D-arabinose [cytoplasm] => H+ [extracellular] + D-arabinose [extracellular]. symport: D-arabinose, H+ [e]<=>[c], encoded by KLMA_70145.
- H+ [extracellular] + D-arabinose [extracellular] => H+ [cytoplasm] + D-arabinose [cytoplasm]. symport: D-arabinose, H+ [e]<=>[c], encoded by KLMA_80101.
- H+ [cytoplasm] + D-arabinose [cytoplasm] => H+ [extracellular] + D-arabinose [extracellular]. symport: D-arabinose, H+ [e]<=>[c], encoded by KLMA_80101.
- H+ [extracellular] + D-arabinose [extracellular] => H+ [cytoplasm] + D-arabinose [cytoplasm]. symport: D-arabinose, H+ [e]<=>[c], encoded by KLMA_10546.
- H+ [cytoplasm] + D-arabinose [cytoplasm] => H+ [extracellular] + D-arabinose [extracellular]. symport: D-arabinose, H+ [e]<=>[c], encoded by KLMA_10546.
- H+ [extracellular] + D-arabinose [extracellular] => H+ [cytoplasm] + D-arabinose [cytoplasm]. symport: D-arabinose, H+ [e]<=>[c], encoded by KLMA_10547.
- H+ [cytoplasm] + D-arabinose [cytoplasm] => H+ [extracellular] + D-arabinose [extracellular]. symport: D-arabinose, H+ [e]<=>[c], encoded by KLMA_10547.
- H+ [extracellular] + D-arabinose [extracellular] => H+ [cytoplasm] + D-arabinose [cytoplasm]. symport: D-arabinose, H+ [e]<=>[c], encoded by KLMA_50032.
- H+ [cytoplasm] + D-arabinose [cytoplasm] => H+ [extracellular] + D-arabinose [extracellular]. symport: D-arabinose, H+ [e]<=>[c], encoded by KLMA_50032.
- H+ [extracellular] + D-arabinose [extracellular] => H+ [cytoplasm] + D-arabinose [cytoplasm]. symport: D-arabinose, H+ [e]<=>[c], encoded by KLMA_80389.
- H+ [cytoplasm] + D-arabinose [cytoplasm] => H+ [extracellular] + D-arabinose [extracellular]. symport: D-arabinose, H+ [e]<=>[c], encoded by KLMA_80389.
- H+ [extracellular] + D-arabinose [extracellular] => H+ [cytoplasm] + D-arabinose [cytoplasm]. symport: D-arabinose, H+ [e]<=>[c], encoded by KLMA_70003.
- H+ [cytoplasm] + D-arabinose [cytoplasm] => H+ [extracellular] + D-arabinose [extracellular]. symport: D-arabinose, H+ [e]<=>[c], encoded by KLMA_70003.
- H+ [extracellular] + D-arabinose [extracellular] => H+ [cytoplasm] + D-arabinose [cytoplasm]. symport: D-arabinose, H+ [e]<=>[c], encoded by KLMA_80273.
- H+ [cytoplasm] + D-arabinose [cytoplasm] => H+ [extracellular] + D-arabinose [extracellular]. symport: D-arabinose, H+ [e]<=>[c], encoded by KLMA_80273.
- H+ [extracellular] + D-arabinose [extracellular] => H+ [cytoplasm] + D-arabinose [cytoplasm]. symport: D-arabinose, H+ [e]<=>[c], encoded by KLMA_50360.
- H+ [cytoplasm] + D-arabinose [cytoplasm] => H+ [extracellular] + D-arabinose [extracellular]. symport: D-arabinose, H+ [e]<=>[c], encoded by KLMA_50360.
- H+ [extracellular] + D-arabinose [extracellular] => H+ [cytoplasm] + D-arabinose [cytoplasm]. symport: D-arabinose, H+ [e]<=>[c], encoded by KLMA_50361.
- H+ [cytoplasm] + D-arabinose [cytoplasm] => H+ [extracellular] + D-arabinose [extracellular]. symport: D-arabinose, H+ [e]<=>[c], encoded by KLMA_50361.
- H+ [extracellular] + D-galactose [extracellular] => H+ [cytoplasm] + D-galactose [cytoplasm]. symport: D-galactose, H+ [e]<=>[c], encoded by KLMA_50362.
- H+ [cytoplasm] + D-galactose [cytoplasm] => H+ [extracellular] + D-galactose [extracellular]. symport: D-galactose, H+ [e]<=>[c], encoded by KLMA_50362.
- H+ [extracellular] + D-galactose [extracellular] => H+ [cytoplasm] + D-galactose [cytoplasm]. symport: D-galactose, H+ [e]<=>[c], encoded by KLMA_20402.
- H+ [cytoplasm] + D-galactose [cytoplasm] => H+ [extracellular] + D-galactose [extracellular]. symport: D-galactose, H+ [e]<=>[c], encoded by KLMA_20402.
- H+ [extracellular] + D-galactose [extracellular] => H+ [cytoplasm] + D-galactose [cytoplasm]. symport: D-galactose, H+ [e]<=>[c], encoded by KLMA_20580.
- H+ [cytoplasm] + D-galactose [cytoplasm] => H+ [extracellular] + D-galactose [extracellular]. symport: D-galactose, H+ [e]<=>[c], encoded by KLMA_20580.
- H+ [extracellular] + D-galactose [extracellular] => H+ [cytoplasm] + D-galactose [cytoplasm]. symport: D-galactose, H+ [e]<=>[c], encoded by KLMA_70050.
- H+ [cytoplasm] + D-galactose [cytoplasm] => H+ [extracellular] + D-galactose [extracellular]. symport: D-galactose, H+ [e]<=>[c], encoded by KLMA_70050.
- H+ [extracellular] + D-galactose [extracellular] => H+ [cytoplasm] + D-galactose [cytoplasm]. symport: D-galactose, H+ [e]<=>[c], encoded by KLMA_20830.
- H+ [cytoplasm] + D-galactose [cytoplasm] => H+ [extracellular] + D-galactose [extracellular]. symport: D-galactose, H+ [e]<=>[c], encoded by KLMA_20830.
- H+ [extracellular] + D-galactose [extracellular] => H+ [cytoplasm] + D-galactose [cytoplasm]. symport: D-galactose, H+ [e]<=>[c], encoded by KLMA_30010.
- H+ [cytoplasm] + D-galactose [cytoplasm] => H+ [extracellular] + D-galactose [extracellular]. symport: D-galactose, H+ [e]<=>[c], encoded by KLMA_30010.
- H+ [extracellular] + D-galactose [extracellular] => H+ [cytoplasm] + D-galactose [cytoplasm]. symport: D-galactose, H+ [e]<=>[c], encoded by KLMA_30728.
- H+ [cytoplasm] + D-galactose [cytoplasm] => H+ [extracellular] + D-galactose [extracellular]. symport: D-galactose, H+ [e]<=>[c], encoded by KLMA_30728.
- H+ [extracellular] + D-galactose [extracellular] => H+ [cytoplasm] + D-galactose [cytoplasm]. symport: D-galactose, H+ [e]<=>[c], encoded by KLMA_80005.
- H+ [cytoplasm] + D-galactose [cytoplasm] => H+ [extracellular] + D-galactose [extracellular]. symport: D-galactose, H+ [e]<=>[c], encoded by KLMA_80005.
- H+ [extracellular] + D-galactose [extracellular] => H+ [cytoplasm] + D-galactose [cytoplasm]. symport: D-galactose, H+ [e]<=>[c], encoded by KLMA_20638.
- H+ [cytoplasm] + D-galactose [cytoplasm] => H+ [extracellular] + D-galactose [extracellular]. symport: D-galactose, H+ [e]<=>[c], encoded by KLMA_20638.
- H+ [extracellular] + D-galactose [extracellular] => H+ [cytoplasm] + D-galactose [cytoplasm]. symport: D-galactose, H+ [e]<=>[c], encoded by KLMA_50363.
- H+ [cytoplasm] + D-galactose [cytoplasm] => H+ [extracellular] + D-galactose [extracellular]. symport: D-galactose, H+ [e]<=>[c], encoded by KLMA_50363.
- H+ [extracellular] + D-galactose [extracellular] => H+ [cytoplasm] + D-galactose [cytoplasm]. symport: D-galactose, H+ [e]<=>[c], encoded by KLMA_10545.
- H+ [cytoplasm] + D-galactose [cytoplasm] => H+ [extracellular] + D-galactose [extracellular]. symport: D-galactose, H+ [e]<=>[c], encoded by KLMA_10545.
- H+ [extracellular] + D-galactose [extracellular] => H+ [cytoplasm] + D-galactose [cytoplasm]. symport: D-galactose, H+ [e]<=>[c], encoded by KLMA_50364.
- H+ [cytoplasm] + D-galactose [cytoplasm] => H+ [extracellular] + D-galactose [extracellular]. symport: D-galactose, H+ [e]<=>[c], encoded by KLMA_50364.
- H+ [extracellular] + D-galactose [extracellular] => H+ [cytoplasm] + D-galactose [cytoplasm]. symport: D-galactose, H+ [e]<=>[c], encoded by KLMA_60507.
- H+ [cytoplasm] + D-galactose [cytoplasm] => H+ [extracellular] + D-galactose [extracellular]. symport: D-galactose, H+ [e]<=>[c], encoded by KLMA_60507.
- H+ [extracellular] + D-galactose [extracellular] => H+ [cytoplasm] + D-galactose [cytoplasm]. symport: D-galactose, H+ [e]<=>[c], encoded by KLMA_30607.
- H+ [cytoplasm] + D-galactose [cytoplasm] => H+ [extracellular] + D-galactose [extracellular]. symport: D-galactose, H+ [e]<=>[c], encoded by KLMA_30607.
- H+ [extracellular] + D-galactose [extracellular] => H+ [cytoplasm] + D-galactose [cytoplasm]. symport: D-galactose, H+ [e]<=>[c], encoded by KLMA_60180.
- H+ [cytoplasm] + D-galactose [cytoplasm] => H+ [extracellular] + D-galactose [extracellular]. symport: D-galactose, H+ [e]<=>[c], encoded by KLMA_60180.
- H+ [extracellular] + D-galactose [extracellular] => H+ [cytoplasm] + D-galactose [cytoplasm]. symport: D-galactose, H+ [e]<=>[c], encoded by KLMA_70145.
- H+ [cytoplasm] + D-galactose [cytoplasm] => H+ [extracellular] + D-galactose [extracellular]. symport: D-galactose, H+ [e]<=>[c], encoded by KLMA_70145.
- H+ [extracellular] + D-galactose [extracellular] => H+ [cytoplasm] + D-galactose [cytoplasm]. symport: D-galactose, H+ [e]<=>[c], encoded by KLMA_80101.
- H+ [cytoplasm] + D-galactose [cytoplasm] => H+ [extracellular] + D-galactose [extracellular]. symport: D-galactose, H+ [e]<=>[c], encoded by KLMA_80101.
- H+ [extracellular] + D-galactose [extracellular] => H+ [cytoplasm] + D-galactose [cytoplasm]. symport: D-galactose, H+ [e]<=>[c], encoded by KLMA_10546.
- H+ [cytoplasm] + D-galactose [cytoplasm] => H+ [extracellular] + D-galactose [extracellular]. symport: D-galactose, H+ [e]<=>[c], encoded by KLMA_10546.
- H+ [extracellular] + D-galactose [extracellular] => H+ [cytoplasm] + D-galactose [cytoplasm]. symport: D-galactose, H+ [e]<=>[c], encoded by KLMA_10547.
- H+ [cytoplasm] + D-galactose [cytoplasm] => H+ [extracellular] + D-galactose [extracellular]. symport: D-galactose, H+ [e]<=>[c], encoded by KLMA_10547.
- H+ [extracellular] + D-galactose [extracellular] => H+ [cytoplasm] + D-galactose [cytoplasm]. symport: D-galactose, H+ [e]<=>[c], encoded by KLMA_50032.
- H+ [cytoplasm] + D-galactose [cytoplasm] => H+ [extracellular] + D-galactose [extracellular]. symport: D-galactose, H+ [e]<=>[c], encoded by KLMA_50032.
- H+ [extracellular] + D-galactose [extracellular] => H+ [cytoplasm] + D-galactose [cytoplasm]. symport: D-galactose, H+ [e]<=>[c], encoded by KLMA_80389.
- H+ [cytoplasm] + D-galactose [cytoplasm] => H+ [extracellular] + D-galactose [extracellular]. symport: D-galactose, H+ [e]<=>[c], encoded by KLMA_80389.
- H+ [extracellular] + D-galactose [extracellular] => H+ [cytoplasm] + D-galactose [cytoplasm]. symport: D-galactose, H+ [e]<=>[c], encoded by KLMA_70003.
- H+ [cytoplasm] + D-galactose [cytoplasm] => H+ [extracellular] + D-galactose [extracellular]. symport: D-galactose, H+ [e]<=>[c], encoded by KLMA_70003.
- H+ [extracellular] + D-galactose [extracellular] => H+ [cytoplasm] + D-galactose [cytoplasm]. symport: D-galactose, H+ [e]<=>[c], encoded by KLMA_80273.
- H+ [cytoplasm] + D-galactose [cytoplasm] => H+ [extracellular] + D-galactose [extracellular]. symport: D-galactose, H+ [e]<=>[c], encoded by KLMA_80273.
- H+ [extracellular] + D-galactose [extracellular] => H+ [cytoplasm] + D-galactose [cytoplasm]. symport: D-galactose, H+ [e]<=>[c], encoded by KLMA_50360.
- H+ [cytoplasm] + D-galactose [cytoplasm] => H+ [extracellular] + D-galactose [extracellular]. symport: D-galactose, H+ [e]<=>[c], encoded by KLMA_50360.
- H+ [extracellular] + D-galactose [extracellular] => H+ [cytoplasm] + D-galactose [cytoplasm]. symport: D-galactose, H+ [e]<=>[c], encoded by KLMA_50361.
- H+ [cytoplasm] + D-galactose [cytoplasm] => H+ [extracellular] + D-galactose [extracellular]. symport: D-galactose, H+ [e]<=>[c], encoded by KLMA_50361.
- D-galactose [extracellular] => D-galactose [cytoplasm]. diffusion: D-galactose [e]<=>[c], encoded by KLMA_50362.
- D-galactose [cytoplasm] => D-galactose [extracellular]. diffusion: D-galactose [e]<=>[c], encoded by KLMA_50362.
- D-galactose [extracellular] => D-galactose [cytoplasm]. diffusion: D-galactose [e]<=>[c], encoded by KLMA_20402.
- D-galactose [cytoplasm] => D-galactose [extracellular]. diffusion: D-galactose [e]<=>[c], encoded by KLMA_20402.
- D-galactose [extracellular] => D-galactose [cytoplasm]. diffusion: D-galactose [e]<=>[c], encoded by KLMA_20580.
- D-galactose [cytoplasm] => D-galactose [extracellular]. diffusion: D-galactose [e]<=>[c], encoded by KLMA_20580.
- D-galactose [extracellular] => D-galactose [cytoplasm]. diffusion: D-galactose [e]<=>[c], encoded by KLMA_70050.
- D-galactose [cytoplasm] => D-galactose [extracellular]. diffusion: D-galactose [e]<=>[c], encoded by KLMA_70050.
- D-galactose [extracellular] => D-galactose [cytoplasm]. diffusion: D-galactose [e]<=>[c], encoded by KLMA_20830.
- D-galactose [cytoplasm] => D-galactose [extracellular]. diffusion: D-galactose [e]<=>[c], encoded by KLMA_20830.
- D-galactose [extracellular] => D-galactose [cytoplasm]. diffusion: D-galactose [e]<=>[c], encoded by KLMA_30010.
- D-galactose [cytoplasm] => D-galactose [extracellular]. diffusion: D-galactose [e]<=>[c], encoded by KLMA_30010.
- D-galactose [extracellular] => D-galactose [cytoplasm]. diffusion: D-galactose [e]<=>[c], encoded by KLMA_30728.
- D-galactose [cytoplasm] => D-galactose [extracellular]. diffusion: D-galactose [e]<=>[c], encoded by KLMA_30728.
- D-galactose [extracellular] => D-galactose [cytoplasm]. diffusion: D-galactose [e]<=>[c], encoded by KLMA_80005.
- D-galactose [cytoplasm] => D-galactose [extracellular]. diffusion: D-galactose [e]<=>[c], encoded by KLMA_80005.
- D-galactose [extracellular] => D-galactose [cytoplasm]. diffusion: D-galactose [e]<=>[c], encoded by KLMA_20638.
- D-galactose [cytoplasm] => D-galactose [extracellular]. diffusion: D-galactose [e]<=>[c], encoded by KLMA_20638.
- D-galactose [extracellular] => D-galactose [cytoplasm]. diffusion: D-galactose [e]<=>[c], encoded by KLMA_50363.
- D-galactose [cytoplasm] => D-galactose [extracellular]. diffusion: D-galactose [e]<=>[c], encoded by KLMA_50363.
- D-galactose [extracellular] => D-galactose [cytoplasm]. diffusion: D-galactose [e]<=>[c], encoded by KLMA_10545.
- D-galactose [cytoplasm] => D-galactose [extracellular]. diffusion: D-galactose [e]<=>[c], encoded by KLMA_10545.
- D-galactose [extracellular] => D-galactose [cytoplasm]. diffusion: D-galactose [e]<=>[c], encoded by KLMA_50364.
- D-galactose [cytoplasm] => D-galactose [extracellular]. diffusion: D-galactose [e]<=>[c], encoded by KLMA_50364.
- D-galactose [extracellular] => D-galactose [cytoplasm]. diffusion: D-galactose [e]<=>[c], encoded by KLMA_60507.
- D-galactose [cytoplasm] => D-galactose [extracellular]. diffusion: D-galactose [e]<=>[c], encoded by KLMA_60507.
- D-galactose [extracellular] => D-galactose [cytoplasm]. diffusion: D-galactose [e]<=>[c], encoded by KLMA_30607.
- D-galactose [cytoplasm] => D-galactose [extracellular]. diffusion: D-galactose [e]<=>[c], encoded by KLMA_30607.
- D-galactose [extracellular] => D-galactose [cytoplasm]. diffusion: D-galactose [e]<=>[c], encoded by KLMA_60180.
- D-galactose [cytoplasm] => D-galactose [extracellular]. diffusion: D-galactose [e]<=>[c], encoded by KLMA_60180.
- D-galactose [extracellular] => D-galactose [cytoplasm]. diffusion: D-galactose [e]<=>[c], encoded by KLMA_70145.
- D-galactose [cytoplasm] => D-galactose [extracellular]. diffusion: D-galactose [e]<=>[c], encoded by KLMA_70145.
- D-galactose [extracellular] => D-galactose [cytoplasm]. diffusion: D-galactose [e]<=>[c], encoded by KLMA_80101.
- D-galactose [cytoplasm] => D-galactose [extracellular]. diffusion: D-galactose [e]<=>[c], encoded by KLMA_80101.
- D-galactose [extracellular] => D-galactose [cytoplasm]. diffusion: D-galactose [e]<=>[c], encoded by KLMA_10546.
- D-galactose [cytoplasm] => D-galactose [extracellular]. diffusion: D-galactose [e]<=>[c], encoded by KLMA_10546.
- D-galactose [extracellular] => D-galactose [cytoplasm]. diffusion: D-galactose [e]<=>[c], encoded by KLMA_10547.
- D-galactose [cytoplasm] => D-galactose [extracellular]. diffusion: D-galactose [e]<=>[c], encoded by KLMA_10547.
- D-galactose [extracellular] => D-galactose [cytoplasm]. diffusion: D-galactose [e]<=>[c], encoded by KLMA_50032.
- D-galactose [cytoplasm] => D-galactose [extracellular]. diffusion: D-galactose [e]<=>[c], encoded by KLMA_50032.
- D-galactose [extracellular] => D-galactose [cytoplasm]. diffusion: D-galactose [e]<=>[c], encoded by KLMA_80389.
- D-galactose [cytoplasm] => D-galactose [extracellular]. diffusion: D-galactose [e]<=>[c], encoded by KLMA_80389.
- D-galactose [extracellular] => D-galactose [cytoplasm]. diffusion: D-galactose [e]<=>[c], encoded by KLMA_70003.
- D-galactose [cytoplasm] => D-galactose [extracellular]. diffusion: D-galactose [e]<=>[c], encoded by KLMA_70003.
- D-galactose [extracellular] => D-galactose [cytoplasm]. diffusion: D-galactose [e]<=>[c], encoded by KLMA_80273.
- D-galactose [cytoplasm] => D-galactose [extracellular]. diffusion: D-galactose [e]<=>[c], encoded by KLMA_80273.
- D-galactose [extracellular] => D-galactose [cytoplasm]. diffusion: D-galactose [e]<=>[c], encoded by KLMA_50360.
- D-galactose [cytoplasm] => D-galactose [extracellular]. diffusion: D-galactose [e]<=>[c], encoded by KLMA_50360.
- D-galactose [extracellular] => D-galactose [cytoplasm]. diffusion: D-galactose [e]<=>[c], encoded by KLMA_50361.
- D-galactose [cytoplasm] => D-galactose [extracellular]. diffusion: D-galactose [e]<=>[c], encoded by KLMA_50361.
- H+ [extracellular] + D-glucose [extracellular] => H+ [cytoplasm] + D-glucose [cytoplasm]. symport: D-glucose, H+ [e]<=>[c], encoded by KLMA_50362.
- H+ [cytoplasm] + D-glucose [cytoplasm] => H+ [extracellular] + D-glucose [extracellular]. symport: D-glucose, H+ [e]<=>[c], encoded by KLMA_50362.
- H+ [extracellular] + D-glucose [extracellular] => H+ [cytoplasm] + D-glucose [cytoplasm]. symport: D-glucose, H+ [e]<=>[c], encoded by KLMA_20402.
- H+ [cytoplasm] + D-glucose [cytoplasm] => H+ [extracellular] + D-glucose [extracellular]. symport: D-glucose, H+ [e]<=>[c], encoded by KLMA_20402.
- H+ [extracellular] + D-glucose [extracellular] => H+ [cytoplasm] + D-glucose [cytoplasm]. symport: D-glucose, H+ [e]<=>[c], encoded by KLMA_20580.
- H+ [cytoplasm] + D-glucose [cytoplasm] => H+ [extracellular] + D-glucose [extracellular]. symport: D-glucose, H+ [e]<=>[c], encoded by KLMA_20580.
- H+ [extracellular] + D-glucose [extracellular] => H+ [cytoplasm] + D-glucose [cytoplasm]. symport: D-glucose, H+ [e]<=>[c], encoded by KLMA_70050.
- H+ [cytoplasm] + D-glucose [cytoplasm] => H+ [extracellular] + D-glucose [extracellular]. symport: D-glucose, H+ [e]<=>[c], encoded by KLMA_70050.
- H+ [extracellular] + D-glucose [extracellular] => H+ [cytoplasm] + D-glucose [cytoplasm]. symport: D-glucose, H+ [e]<=>[c], encoded by KLMA_20830.
- H+ [cytoplasm] + D-glucose [cytoplasm] => H+ [extracellular] + D-glucose [extracellular]. symport: D-glucose, H+ [e]<=>[c], encoded by KLMA_20830.
- H+ [extracellular] + D-glucose [extracellular] => H+ [cytoplasm] + D-glucose [cytoplasm]. symport: D-glucose, H+ [e]<=>[c], encoded by KLMA_30010.
- H+ [cytoplasm] + D-glucose [cytoplasm] => H+ [extracellular] + D-glucose [extracellular]. symport: D-glucose, H+ [e]<=>[c], encoded by KLMA_30010.
- H+ [extracellular] + D-glucose [extracellular] => H+ [cytoplasm] + D-glucose [cytoplasm]. symport: D-glucose, H+ [e]<=>[c], encoded by KLMA_30728.
- H+ [cytoplasm] + D-glucose [cytoplasm] => H+ [extracellular] + D-glucose [extracellular]. symport: D-glucose, H+ [e]<=>[c], encoded by KLMA_30728.
- H+ [extracellular] + D-glucose [extracellular] => H+ [cytoplasm] + D-glucose [cytoplasm]. symport: D-glucose, H+ [e]<=>[c], encoded by KLMA_80005.
- H+ [cytoplasm] + D-glucose [cytoplasm] => H+ [extracellular] + D-glucose [extracellular]. symport: D-glucose, H+ [e]<=>[c], encoded by KLMA_80005.
- H+ [extracellular] + D-glucose [extracellular] => H+ [cytoplasm] + D-glucose [cytoplasm]. symport: D-glucose, H+ [e]<=>[c], encoded by KLMA_20638.
- H+ [cytoplasm] + D-glucose [cytoplasm] => H+ [extracellular] + D-glucose [extracellular]. symport: D-glucose, H+ [e]<=>[c], encoded by KLMA_20638.
- H+ [extracellular] + D-glucose [extracellular] => H+ [cytoplasm] + D-glucose [cytoplasm]. symport: D-glucose, H+ [e]<=>[c], encoded by KLMA_50363.
- H+ [cytoplasm] + D-glucose [cytoplasm] => H+ [extracellular] + D-glucose [extracellular]. symport: D-glucose, H+ [e]<=>[c], encoded by KLMA_50363.
- H+ [extracellular] + D-glucose [extracellular] => H+ [cytoplasm] + D-glucose [cytoplasm]. symport: D-glucose, H+ [e]<=>[c], encoded by KLMA_10545.
- H+ [cytoplasm] + D-glucose [cytoplasm] => H+ [extracellular] + D-glucose [extracellular]. symport: D-glucose, H+ [e]<=>[c], encoded by KLMA_10545.
- H+ [extracellular] + D-glucose [extracellular] => H+ [cytoplasm] + D-glucose [cytoplasm]. symport: D-glucose, H+ [e]<=>[c], encoded by KLMA_50364.
- H+ [cytoplasm] + D-glucose [cytoplasm] => H+ [extracellular] + D-glucose [extracellular]. symport: D-glucose, H+ [e]<=>[c], encoded by KLMA_50364.
- H+ [extracellular] + D-glucose [extracellular] => H+ [cytoplasm] + D-glucose [cytoplasm]. symport: D-glucose, H+ [e]<=>[c], encoded by KLMA_60507.
- H+ [cytoplasm] + D-glucose [cytoplasm] => H+ [extracellular] + D-glucose [extracellular]. symport: D-glucose, H+ [e]<=>[c], encoded by KLMA_60507.
- H+ [extracellular] + D-glucose [extracellular] => H+ [cytoplasm] + D-glucose [cytoplasm]. symport: D-glucose, H+ [e]<=>[c], encoded by KLMA_30607.
- H+ [cytoplasm] + D-glucose [cytoplasm] => H+ [extracellular] + D-glucose [extracellular]. symport: D-glucose, H+ [e]<=>[c], encoded by KLMA_30607.
- H+ [extracellular] + D-glucose [extracellular] => H+ [cytoplasm] + D-glucose [cytoplasm]. symport: D-glucose, H+ [e]<=>[c], encoded by KLMA_60180.
- H+ [cytoplasm] + D-glucose [cytoplasm] => H+ [extracellular] + D-glucose [extracellular]. symport: D-glucose, H+ [e]<=>[c], encoded by KLMA_60180.
- H+ [extracellular] + D-glucose [extracellular] => H+ [cytoplasm] + D-glucose [cytoplasm]. symport: D-glucose, H+ [e]<=>[c], encoded by KLMA_70145.
- H+ [cytoplasm] + D-glucose [cytoplasm] => H+ [extracellular] + D-glucose [extracellular]. symport: D-glucose, H+ [e]<=>[c], encoded by KLMA_70145.
- H+ [extracellular] + D-glucose [extracellular] => H+ [cytoplasm] + D-glucose [cytoplasm]. symport: D-glucose, H+ [e]<=>[c], encoded by KLMA_80101.
- H+ [cytoplasm] + D-glucose [cytoplasm] => H+ [extracellular] + D-glucose [extracellular]. symport: D-glucose, H+ [e]<=>[c], encoded by KLMA_80101.
- H+ [extracellular] + D-glucose [extracellular] => H+ [cytoplasm] + D-glucose [cytoplasm]. symport: D-glucose, H+ [e]<=>[c], encoded by KLMA_10546.
- H+ [cytoplasm] + D-glucose [cytoplasm] => H+ [extracellular] + D-glucose [extracellular]. symport: D-glucose, H+ [e]<=>[c], encoded by KLMA_10546.
- H+ [extracellular] + D-glucose [extracellular] => H+ [cytoplasm] + D-glucose [cytoplasm]. symport: D-glucose, H+ [e]<=>[c], encoded by KLMA_10547.
- H+ [cytoplasm] + D-glucose [cytoplasm] => H+ [extracellular] + D-glucose [extracellular]. symport: D-glucose, H+ [e]<=>[c], encoded by KLMA_10547.
- H+ [extracellular] + D-glucose [extracellular] => H+ [cytoplasm] + D-glucose [cytoplasm]. symport: D-glucose, H+ [e]<=>[c], encoded by KLMA_50032.
- H+ [cytoplasm] + D-glucose [cytoplasm] => H+ [extracellular] + D-glucose [extracellular]. symport: D-glucose, H+ [e]<=>[c], encoded by KLMA_50032.
- H+ [extracellular] + D-glucose [extracellular] => H+ [cytoplasm] + D-glucose [cytoplasm]. symport: D-glucose, H+ [e]<=>[c], encoded by KLMA_80389.
- H+ [cytoplasm] + D-glucose [cytoplasm] => H+ [extracellular] + D-glucose [extracellular]. symport: D-glucose, H+ [e]<=>[c], encoded by KLMA_80389.
- H+ [extracellular] + D-glucose [extracellular] => H+ [cytoplasm] + D-glucose [cytoplasm]. symport: D-glucose, H+ [e]<=>[c], encoded by KLMA_70003.
- H+ [cytoplasm] + D-glucose [cytoplasm] => H+ [extracellular] + D-glucose [extracellular]. symport: D-glucose, H+ [e]<=>[c], encoded by KLMA_70003.
- H+ [extracellular] + D-glucose [extracellular] => H+ [cytoplasm] + D-glucose [cytoplasm]. symport: D-glucose, H+ [e]<=>[c], encoded by KLMA_80273.
- H+ [cytoplasm] + D-glucose [cytoplasm] => H+ [extracellular] + D-glucose [extracellular]. symport: D-glucose, H+ [e]<=>[c], encoded by KLMA_80273.
- H+ [extracellular] + D-glucose [extracellular] => H+ [cytoplasm] + D-glucose [cytoplasm]. symport: D-glucose, H+ [e]<=>[c], encoded by KLMA_50360.
- H+ [cytoplasm] + D-glucose [cytoplasm] => H+ [extracellular] + D-glucose [extracellular]. symport: D-glucose, H+ [e]<=>[c], encoded by KLMA_50360.
- H+ [extracellular] + D-glucose [extracellular] => H+ [cytoplasm] + D-glucose [cytoplasm]. symport: D-glucose, H+ [e]<=>[c], encoded by KLMA_50361.
- H+ [cytoplasm] + D-glucose [cytoplasm] => H+ [extracellular] + D-glucose [extracellular]. symport: D-glucose, H+ [e]<=>[c], encoded by KLMA_50361.
- D-glucose [extracellular] => D-glucose [cytoplasm]. diffusion: D-glucose [e]<=>[c], encoded by KLMA_50362.
- D-glucose [cytoplasm] => D-glucose [extracellular]. diffusion: D-glucose [e]<=>[c], encoded by KLMA_50362.
- D-glucose [extracellular] => D-glucose [cytoplasm]. diffusion: D-glucose [e]<=>[c], encoded by KLMA_20402.
- D-glucose [cytoplasm] => D-glucose [extracellular]. diffusion: D-glucose [e]<=>[c], encoded by KLMA_20402.
- D-glucose [extracellular] => D-glucose [cytoplasm]. diffusion: D-glucose [e]<=>[c], encoded by KLMA_20580.
- D-glucose [cytoplasm] => D-glucose [extracellular]. diffusion: D-glucose [e]<=>[c], encoded by KLMA_20580.
- D-glucose [extracellular] => D-glucose [cytoplasm]. diffusion: D-glucose [e]<=>[c], encoded by KLMA_70050.
- D-glucose [cytoplasm] => D-glucose [extracellular]. diffusion: D-glucose [e]<=>[c], encoded by KLMA_70050.
- D-glucose [extracellular] => D-glucose [cytoplasm]. diffusion: D-glucose [e]<=>[c], encoded by KLMA_20830.
- D-glucose [cytoplasm] => D-glucose [extracellular]. diffusion: D-glucose [e]<=>[c], encoded by KLMA_20830.
- D-glucose [extracellular] => D-glucose [cytoplasm]. diffusion: D-glucose [e]<=>[c], encoded by KLMA_30010.
- D-glucose [cytoplasm] => D-glucose [extracellular]. diffusion: D-glucose [e]<=>[c], encoded by KLMA_30010.
- D-glucose [extracellular] => D-glucose [cytoplasm]. diffusion: D-glucose [e]<=>[c], encoded by KLMA_30728.
- D-glucose [cytoplasm] => D-glucose [extracellular]. diffusion: D-glucose [e]<=>[c], encoded by KLMA_30728.
- D-glucose [extracellular] => D-glucose [cytoplasm]. diffusion: D-glucose [e]<=>[c], encoded by KLMA_80005.
- D-glucose [cytoplasm] => D-glucose [extracellular]. diffusion: D-glucose [e]<=>[c], encoded by KLMA_80005.
- D-glucose [extracellular] => D-glucose [cytoplasm]. diffusion: D-glucose [e]<=>[c], encoded by KLMA_20638.
- D-glucose [cytoplasm] => D-glucose [extracellular]. diffusion: D-glucose [e]<=>[c], encoded by KLMA_20638.
- D-glucose [extracellular] => D-glucose [cytoplasm]. diffusion: D-glucose [e]<=>[c], encoded by KLMA_50363.
- D-glucose [cytoplasm] => D-glucose [extracellular]. diffusion: D-glucose [e]<=>[c], encoded by KLMA_50363.
- D-glucose [extracellular] => D-glucose [cytoplasm]. diffusion: D-glucose [e]<=>[c], encoded by KLMA_10545.
- D-glucose [cytoplasm] => D-glucose [extracellular]. diffusion: D-glucose [e]<=>[c], encoded by KLMA_10545.
- D-glucose [extracellular] => D-glucose [cytoplasm]. diffusion: D-glucose [e]<=>[c], encoded by KLMA_50364.
- D-glucose [cytoplasm] => D-glucose [extracellular]. diffusion: D-glucose [e]<=>[c], encoded by KLMA_50364.
- D-glucose [extracellular] => D-glucose [cytoplasm]. diffusion: D-glucose [e]<=>[c], encoded by KLMA_60507.
- D-glucose [cytoplasm] => D-glucose [extracellular]. diffusion: D-glucose [e]<=>[c], encoded by KLMA_60507.
- D-glucose [extracellular] => D-glucose [cytoplasm]. diffusion: D-glucose [e]<=>[c], encoded by KLMA_30607.
- D-glucose [cytoplasm] => D-glucose [extracellular]. diffusion: D-glucose [e]<=>[c], encoded by KLMA_30607.
- D-glucose [extracellular] => D-glucose [cytoplasm]. diffusion: D-glucose [e]<=>[c], encoded by KLMA_60180.
- D-glucose [cytoplasm] => D-glucose [extracellular]. diffusion: D-glucose [e]<=>[c], encoded by KLMA_60180.
- D-glucose [extracellular] => D-glucose [cytoplasm]. diffusion: D-glucose [e]<=>[c], encoded by KLMA_40096.
- D-glucose [cytoplasm] => D-glucose [extracellular]. diffusion: D-glucose [e]<=>[c], encoded by KLMA_40096.
- D-glucose [extracellular] => D-glucose [cytoplasm]. diffusion: D-glucose [e]<=>[c], encoded by KLMA_20544.
- D-glucose [cytoplasm] => D-glucose [extracellular]. diffusion: D-glucose [e]<=>[c], encoded by KLMA_20544.
- D-glucose [extracellular] => D-glucose [cytoplasm]. diffusion: D-glucose [e]<=>[c], encoded by KLMA_70145.
- D-glucose [cytoplasm] => D-glucose [extracellular]. diffusion: D-glucose [e]<=>[c], encoded by KLMA_70145.
- D-glucose [extracellular] => D-glucose [cytoplasm]. diffusion: D-glucose [e]<=>[c], encoded by KLMA_80101.
- D-glucose [cytoplasm] => D-glucose [extracellular]. diffusion: D-glucose [e]<=>[c], encoded by KLMA_80101.
- D-glucose [extracellular] => D-glucose [cytoplasm]. diffusion: D-glucose [e]<=>[c], encoded by KLMA_10546.
- D-glucose [cytoplasm] => D-glucose [extracellular]. diffusion: D-glucose [e]<=>[c], encoded by KLMA_10546.
- D-glucose [extracellular] => D-glucose [cytoplasm]. diffusion: D-glucose [e]<=>[c], encoded by KLMA_10547.
- D-glucose [cytoplasm] => D-glucose [extracellular]. diffusion: D-glucose [e]<=>[c], encoded by KLMA_10547.
- D-glucose [extracellular] => D-glucose [cytoplasm]. diffusion: D-glucose [e]<=>[c], encoded by KLMA_50032.
- D-glucose [cytoplasm] => D-glucose [extracellular]. diffusion: D-glucose [e]<=>[c], encoded by KLMA_50032.
- D-glucose [extracellular] => D-glucose [cytoplasm]. diffusion: D-glucose [e]<=>[c], encoded by KLMA_80389.
- D-glucose [cytoplasm] => D-glucose [extracellular]. diffusion: D-glucose [e]<=>[c], encoded by KLMA_80389.
- D-glucose [extracellular] => D-glucose [cytoplasm]. diffusion: D-glucose [e]<=>[c], encoded by KLMA_70003.
- D-glucose [cytoplasm] => D-glucose [extracellular]. diffusion: D-glucose [e]<=>[c], encoded by KLMA_70003.
- D-glucose [extracellular] => D-glucose [cytoplasm]. diffusion: D-glucose [e]<=>[c], encoded by KLMA_80273.
- D-glucose [cytoplasm] => D-glucose [extracellular]. diffusion: D-glucose [e]<=>[c], encoded by KLMA_80273.
- D-glucose [extracellular] => D-glucose [cytoplasm]. diffusion: D-glucose [e]<=>[c], encoded by KLMA_50360.
- D-glucose [cytoplasm] => D-glucose [extracellular]. diffusion: D-glucose [e]<=>[c], encoded by KLMA_50360.
- D-glucose [extracellular] => D-glucose [cytoplasm]. diffusion: D-glucose [e]<=>[c], encoded by KLMA_50361.
- D-glucose [cytoplasm] => D-glucose [extracellular]. diffusion: D-glucose [e]<=>[c], encoded by KLMA_50361.
- H+ [extracellular] + D-mannose [extracellular] => H+ [cytoplasm] + D-mannose [cytoplasm]. symport: D-mannose, H+ [e]<=>[c], encoded by KLMA_50362.
- H+ [cytoplasm] + D-mannose [cytoplasm] => H+ [extracellular] + D-mannose [extracellular]. symport: D-mannose, H+ [e]<=>[c], encoded by KLMA_50362.
- H+ [extracellular] + D-mannose [extracellular] => H+ [cytoplasm] + D-mannose [cytoplasm]. symport: D-mannose, H+ [e]<=>[c], encoded by KLMA_20402.
- H+ [cytoplasm] + D-mannose [cytoplasm] => H+ [extracellular] + D-mannose [extracellular]. symport: D-mannose, H+ [e]<=>[c], encoded by KLMA_20402.
- H+ [extracellular] + D-mannose [extracellular] => H+ [cytoplasm] + D-mannose [cytoplasm]. symport: D-mannose, H+ [e]<=>[c], encoded by KLMA_20580.
- H+ [cytoplasm] + D-mannose [cytoplasm] => H+ [extracellular] + D-mannose [extracellular]. symport: D-mannose, H+ [e]<=>[c], encoded by KLMA_20580.
- H+ [extracellular] + D-mannose [extracellular] => H+ [cytoplasm] + D-mannose [cytoplasm]. symport: D-mannose, H+ [e]<=>[c], encoded by KLMA_70050.
- H+ [cytoplasm] + D-mannose [cytoplasm] => H+ [extracellular] + D-mannose [extracellular]. symport: D-mannose, H+ [e]<=>[c], encoded by KLMA_70050.
- H+ [extracellular] + D-mannose [extracellular] => H+ [cytoplasm] + D-mannose [cytoplasm]. symport: D-mannose, H+ [e]<=>[c], encoded by KLMA_20830.
- H+ [cytoplasm] + D-mannose [cytoplasm] => H+ [extracellular] + D-mannose [extracellular]. symport: D-mannose, H+ [e]<=>[c], encoded by KLMA_20830.
- H+ [extracellular] + D-mannose [extracellular] => H+ [cytoplasm] + D-mannose [cytoplasm]. symport: D-mannose, H+ [e]<=>[c], encoded by KLMA_30010.
- H+ [cytoplasm] + D-mannose [cytoplasm] => H+ [extracellular] + D-mannose [extracellular]. symport: D-mannose, H+ [e]<=>[c], encoded by KLMA_30010.
- H+ [extracellular] + D-mannose [extracellular] => H+ [cytoplasm] + D-mannose [cytoplasm]. symport: D-mannose, H+ [e]<=>[c], encoded by KLMA_30728.
- H+ [cytoplasm] + D-mannose [cytoplasm] => H+ [extracellular] + D-mannose [extracellular]. symport: D-mannose, H+ [e]<=>[c], encoded by KLMA_30728.